# Folate transport and metabolism - Prochlorococcus sp. MIT 0801
KEGG pathway prm04981
Organism: Prochlorococcus sp. MIT 0801 (Prokaryotes > Bacteria > Cyanobacteriota > Prochlorococcus)
Derived from the reference map by orthology, which does not show that the pathway is active here.
Class: Organismal Systems > Digestive system

Genes
- EW15_1596: 5-formyltetrahydrofolate cyclo-ligase [K01934; EC 6.3.3.2]
- EW15_0351: Serine hydroxymethyltransferase [K00600; EC 2.1.2.1]
- EW15_1022: 5-methyltetrahydrofolate--homocysteine methyltransferase [K00548; EC 2.1.1.13]
